Geraniol degradation in Clostridioides difficile 002 P50 2011
Subsystem of AGORA2 Clostridioides difficile 002 P50 2011, a genome-scale metabolic model of Clostridioides difficile 002 P50 2011, version 2.01. It holds 3 reactions and 6 genes.

- Geranyl diphosphate + Water ⇌ (3R)-Linalool + Diphosphate in the cytosol. geranyl-diphosphate diphosphate-lyase [(3R)-linalool-forming], encoded by HMPREF1122_RS08725 or WP_003419061.1.
- Water + Nicotinamide adenine dinucleotide + trans-Citral ⇌ Geranic acid + 2 proton + Nicotinamide adenine dinucleotide - reduced in the cytosol. geranial:NAD+ oxidoreductase, encoded by HMPREF1122_RS11340 or WP_003428055.1.
- 3-Hydroxy-3-(4-methylpent-3-en-1-yl)glutaryl-CoA ⇌ 7-Methyl-3-oxo-6-octenoyl-CoA + Acetate in the cytosol. 3-hydroxy-3-(4-methylpent-3-en-1-yl)glutaryl-CoA acetate-lyase, encoded by HMPREF1122_RS02335 or KNZ77_RS10975 [WP_009890428.1].

Genes: HMPREF1122_RS08725, WP_003419061.1, HMPREF1122_RS11340, WP_003428055.1, HMPREF1122_RS02335, KNZ77_RS10975